One subsystem of Path2Models BMID000000140412, a genome-scale metabolic model of Escherichia coli O7:K1 (strain IAI39 / ExPEC): 29 reactions and 37 genes.
The model assigns no subsystems; reactions are grouped by the KEGG pathway of their KEGG reaction, so a group may be only a fragment of its pathway. Arrows are two-way because the pipeline did not curate directions.

1. 4-(2-carboxyphenyl)-4-oxobutanoyl-CoA dehydratase (cyclizing), EC 4.1.3.36
   H2O + 1,4-dihydroxy-2-naphthoyl-CoA(4-) <-> H(+) + 4-(2'-carboxyphenyl)-4-oxobutyryl-CoA  (intracellular)
   Genes: ECIAI39_2410 or MetaCyc_GJ8I_2485_MONOMER

2. O-Succinylbenzoate:CoA ligase (AMP-forming), EC 6.2.1.26
   diphosphate(3-) + AMP + 4-(2'-carboxyphenyl)-4-oxobutyryl-CoA <-> CoA + 2-succinatobenzoate + ATP  (intracellular)
   Genes: ECIAI39_2408 or MetaCyc_GJ8I_2483_MONOMER

3. (1R,6R)-6-hydroxy-2-succinylcyclohexa-2,4-diene-1-carboxylate hydrolyase (2-succinylbenzoate-forming), EC 4.2.1.113
   2-succinatobenzoate + H2O <-> (1R,6R)-2-(3-carboxylatopropanoyl)-6-hydroxycyclohexa-2,4-diene-1-carboxylate  (intracellular)
   Genes: ECIAI39_2409 or MetaCyc_GJ8I_2484_MONOMER

4. 2-succinyl-6-hydroxy-2,4-cyclohexadiene-1-carboxylate synthase, EC 4.2.99.20
   (1R,6R)-2-(3-carboxylatopropanoyl)-6-hydroxycyclohexa-2,4-diene-1-carboxylate + pyruvate <-> 2-succinyl-5-enolpyruvyl-6-hydroxy-3-cyclohexene-1-carboxylate  (intracellular)
   Genes: ECIAI39_2411 or MetaCyc_GJ8I_2486_MONOMER

5. 2-succinyl-5-enolpyruvyl-6-hydroxy-3-cyclohexene-1-carboxylate synthase, EC 2.2.1.9
   H(+) + 2-oxoglutarate + isochorismate(2-) <-> CO(2) + 2-succinyl-5-enolpyruvyl-6-hydroxy-3-cyclohexene-1-carboxylate  (intracellular)
   Genes: ECIAI39_2412 or MetaCyc_GJ8I_2487_MONOMER

6. 4-hydroxy-3-polyprenylbenzoate carboxy-lyase, EC 4.1.1.-
   H(+) + 4-Hydroxy-3-polyprenylbenzoate <-> CO(2) + 2-Polyprenylphenol  (intracellular)
   Genes: ECIAI39_2460 or ECIAI39_2927 or ECIAI39_3154

7. 2-polyprenylphenol,NADPH:oxygen oxidoreductase (6-hydroxylating)
   H2O + NADP(+) + 2-Polyprenyl-6-hydroxyphenol <-> H(+) + dioxygen + 2-Polyprenylphenol + NADPH  (intracellular)
   Genes: ECIAI39_3160

8. R04987, EC 1.14.13.-
   3-(all-trans-octaprenyl)benzene-1,2-diol + H2O + NADP(+) <-> H(+) + 2-octaprenylphenol + dioxygen + NADPH  (intracellular)
   Genes: ECIAI39_3160 or MetaCyc_GJ8I_3282_MONOMER

9. 3-octaprenyl-4-hydroxybenzoate carboxy-lyase, EC 4.1.1.-
   H(+) + 4-hydroxy-3-octaprenylbenzoate <-> CO(2) + 2-octaprenylphenol  (intracellular)
   Genes: ECIAI39_2460 or ECIAI39_2927 or ECIAI39_3154 or MetaCyc_GJ8I_2535_MONOMER or MetaCyc_GJ8I_3276_MONOMER

10. all-trans-polyprenyl diphosphate:1,4-dihydroxy-2-naphthoate polyprenyltransferase, EC 2.5.1.74
   1,4-dihydroxy-2-naphthoate + all-trans-Octaprenyl diphosphate <-> diphosphate(3-) + CO(2) + 2-Demethylmenaquinone  (intracellular)
   Genes: ECIAI39_3064

11. S-adenosyl-L-methione:demethylmenaquinone methyltransferase, EC 2.1.1.163
   H(+) + S-adenosyl-L-homocysteine + Menaquinone <-> S-adenosyl-L-methionine + 2-Demethylmenaquinone  (intracellular)
   Genes: ECIAI39_3162

12. S-adenosyl-L-methionine:3-polyprenylcatechol 1-O-methyltransferase, EC 2.1.1.222
   H(+) + S-adenosyl-L-homocysteine + 2-Polyprenyl-6-methoxyphenol <-> S-adenosyl-L-methionine + 2-Polyprenyl-6-hydroxyphenol  (intracellular)
   Genes: ECIAI39_2373

13. S-adenosyl-L-methionine:3-(all-trans-octaprenyl)benzene-1,2-diol 2-O-methyltransferase, EC 2.1.1.222, 2.1.1.64
   H(+) + 2-methoxy-6-(all-trans-octaprenyl)phenol + S-adenosyl-L-homocysteine <-> S-adenosyl-L-methionine + 3-(all-trans-octaprenyl)benzene-1,2-diol  (intracellular)
   Genes: ECIAI39_2373 or MetaCyc_GJ8I_2448_MONOMER

14. R08781, EC 2.1.1.114, 2.1.1.64
   S-adenosyl-L-homocysteine + Ubiquinone <-> S-adenosyl-L-methionine + 2-Polyprenyl-3-methyl-5-hydroxy-6-methoxy-1,4-benzoquinone  (intracellular)
   Genes: ECIAI39_2373

15. R08775, EC 1.14.13.-
   H2O + NADP(+) + 2-Polyprenyl-3-methyl-5-hydroxy-6-methoxy-1,4-benzoquinone <-> H(+) + dioxygen + NADPH + 2-Polyprenyl-3-methyl-6-methoxy-1,4-benzoquinone  (intracellular)
   Genes: ECIAI39_0629

16. R08774, EC 2.1.1.201
   S-adenosyl-L-homocysteine + 2-Polyprenyl-3-methyl-6-methoxy-1,4-benzoquinone <-> S-adenosyl-L-methionine + 2-Polyprenyl-6-methoxy-1,4-benzoquinone  (intracellular)
   Genes: ECIAI39_3162

17. R08773, EC 1.14.13.-
   H2O + 2-Polyprenyl-6-methoxy-1,4-benzoquinone <-> dioxygen + 2-Polyprenyl-6-methoxyphenol  (intracellular)
   Genes: ECIAI39_3323

18. R04989, EC 1.14.13.-
   2-methoxy-6-(all-trans-octaprenyl)phenol + dioxygen + NADPH <-> 6-methoxy-2-octaprenyl-1,4-benzoquinone + H2O + NADP(+)  (intracellular)
   Genes: ECIAI39_3323

19. methyltransferase, EC 2.1.1.163, 2.1.1.201
   H(+) + S-adenosyl-L-homocysteine + 2-Octaprenyl-3-methyl-6-methoxy-1,4-benzoquinone <-> S-adenosyl-L-methionine + 6-methoxy-2-octaprenyl-1,4-benzoquinone  (intracellular)
   Genes: ECIAI39_3162

20. R05614, EC 2.1.1.64
   H(+) + S-adenosyl-L-homocysteine + Ubiquinone-8 <-> S-adenosyl-L-methionine + 5-hydroxy-6-methoxy-3-methyl-2-octaprenyl-1,4-benzoquinone  (intracellular)
   Genes: ECIAI39_2373

21. 2-Octaprenyl-3-methyl-6-methoxy-1,4-benzoquinone ,NADPH2:oxygen oxidoreductase, EC 1.14.13.-
   H2O + NADP(+) + 5-hydroxy-6-methoxy-3-methyl-2-octaprenyl-1,4-benzoquinone <-> H(+) + dioxygen + NADPH + 2-Octaprenyl-3-methyl-6-methoxy-1,4-benzoquinone  (intracellular)
   Genes: ECIAI39_0629

22. R06859, EC 2.1.1.163
   H(+) + Phylloquinone + S-adenosyl-L-homocysteine <-> S-adenosyl-L-methionine + demethylphylloquinone  (intracellular)
   Genes: ECIAI39_3162

23. R06858, EC 2.5.1.-
   1,4-dihydroxy-2-naphthoate + Phytyl diphosphate <-> diphosphate(3-) + CO(2) + demethylphylloquinone  (intracellular)
   Genes: ECIAI39_3064

24. Polyisopentenylpyrolinate:4-hydroxybenzoate nonaprenyltransferase, EC 2.5.1.-, 2.5.1.39
   H(+) + diphosphate(3-) + 4-Hydroxy-3-polyprenylbenzoate <-> 4-hydroxybenzoate + all-trans-Polyprenyl diphosphate  (intracellular)
   Genes: ECIAI39_4461

25. chorismate pyruvate-lyase (4-hydroxybenzoate-forming), EC 4.1.3.40
   4-hydroxybenzoate + pyruvate <-> chorismate(2-)  (intracellular)
   Genes: ECIAI39_4460 or MetaCyc_GJ8I_4623_MONOMER

26. chorismate hydroxymutase, EC 5.4.4.2, 5.4.99.6
   chorismate(2-) <-> isochorismate(2-)  (intracellular)
   Genes: ECIAI39_0570 or ECIAI39_2413 or ECIAI39_1080 or MetaCyc_GJ8I_586_MONOMER or MetaCyc_GJ8I_2488_MONOMER

27. all-trans-octaprenyl-diphosphate:4-hydroxybenzoate 3-octaprenyltransferase, EC 2.5.1.-, 2.5.1.39
   4-hydroxybenzoate + all-trans-Octaprenyl diphosphate <-> diphosphate(3-) + 4-hydroxy-3-octaprenylbenzoate  (intracellular)
   Genes: ECIAI39_4461 or MetaCyc_GJ8I_4624_MONOMER

28. L-tyrosine:2-oxoglutarate aminotransferase, EC 2.6.1.1, 2.6.1.5, 2.6.1.57, 2.6.1.9
   2-oxoglutarate + L-tyrosine zwitterion <-> 3-(4-hydroxyphenyl)pyruvate + L-glutamate  (intracellular)
   Genes: ECIAI39_2219 or ECIAI39_0997 or ECIAI39_4474 or MetaCyc_GJ8I_4637_MONOMER

29. 1,4-dihydroxy-2-naphthoyl-CoA hydrolase, EC 3.1.2.28
   H2O + 1,4-dihydroxy-2-naphthoyl-CoA(4-) <-> H(+) + CoA + 1,4-dihydroxy-2-naphthoate  (intracellular)
   Genes: MetaCyc_GJ8I_736_MONOMER

Subsystem: Ubiquinone and other terpenoid-quinone biosynthesis